640132.3 (emmamglass/ProbioticsAndWomensHealth): alpha-Linolenic acid metabolism
Organism: Segniliparus rotundus DSM 44985
3 reactions and 1 gene.
The model file names no subsystems; reactions are grouped by the subsystem or pathway that their identifiers have in BiGG, VMH, KEGG or MetaCyc, so a group may be only a fragment of its pathway.
Identifiers like srt:Srot_0479 are KEGG genes, often of other species, which seem to stand in for this genome's matching genes.

- (+)-7-Isojasmonic acid CoA + Acetyl-CoA <=> 3-Oxo-OPC4-CoA + CoA in the cytosol. rxn07689 (EC 2.3.1.16), encoded by srt:Srot_0479.
- OPC6-CoA + Acetyl-CoA <=> 3-Oxo-OPC8-CoA + CoA in the cytosol. rxn07681 (EC 2.3.1.16), encoded by srt:Srot_0479.
- OPC4-CoA + Acetyl-CoA <=> 3-Oxo-OPC6-CoA + CoA in the cytosol. rxn07685 (EC 2.3.1.16), encoded by srt:Srot_0479.